Ubiquinone and other terpenoid-quinone biosynthesis in Acinetobacter baumannii NIPH 24
Subsystem of AGORA2 Acinetobacter baumannii NIPH 24, a genome-scale metabolic model of Acinetobacter baumannii NIPH 24, version 2.01. It holds 20 reactions and 8 genes.

reaction | equation | compartment | EC | gene rule | PMID
S-adenosylmethione:2-demthylmenaquinone methyltransferase (menaquinone 8) | 2-Demethylmenaquinone 8 + S-Adenosyl-L-methionine <=> S-Adenosyl-L-homocysteine + H+ + Menaquinone 8 | cytosol | - | 1217646.3.3264.peg | -
3-demethylubiquinone-9 3-o-methyltransferase | S-Adenosyl-L-methionine + 2-Octaprenyl-3-methyl-5-hydroxy-6-methoxy-1,4-benzoquinone <=> S-Adenosyl-L-homocysteine + Ubiquinone-8 | cytosol | 2.1.1.64 | 1217646.3.3567_11.peg or 1217646.3.3567_11.peg | -
Chorismate pyruvate lyase | chorismate => 4-hydroxybenzoate + Pyruvate | cytosol | 4.1.3.40 | 1217646.3.1162_1.peg | -
Hydroxybenzoate octaprenyltransferase | 4-hydroxybenzoate + all-trans-Octaprenyl diphosphate => 3-Octaprenyl-4-hydroxybenzoate + Diphosphate | cytosol | 2.5.1.39 | 1217646.3.1163_4.peg | -
Octaprenyl-hydroxybenzoate decarboxylase | 3-Octaprenyl-4-hydroxybenzoate + H+ => 2-Octaprenylphenol + CO2 | cytosol | 4.1.1.- | 1217646.3.3261_7.peg | -
R04987 | 2-Octaprenylphenol + H+ + NADPH + O2 => 2-Octaprenyl-6-hydroxyphenol + H2O + NADP+ | cytosol | 1.14.13.- | 1217646.3.2512.peg | -
2-octaprenyl-6-hydroxyphenol methylase | 2-Octaprenyl-6-hydroxyphenol + S-Adenosyl-L-methionine => 2-Octaprenyl-6-methoxyphenol + S-Adenosyl-L-homocysteine + H+ | cytosol | 2.1.1.222, 2.1.1.64 | 1217646.3.3567_11.peg or 1217646.3.3567_11.peg | -
2-octaprenyl-6-methoxyphenol hydroxylase | 2-Octaprenyl-6-methoxyphenol + O2 => 2-Octaprenyl-6-methoxy-1,4-benzoquinone + H2O | cytosol | 1.14.13.- | 1217646.3.2513.peg | -
2-octaprenyl-6-methoxyphenol hydroxylase (anaerobic) | 2-Octaprenyl-6-methoxyphenol + 2 ATP + 3 H2O + NAD+ => 2-Octaprenyl-6-methoxy-1,4-benzoquinol + 2 ADP + 3 H+ + NADH + 2 phosphate | cytosol | 1.14.13.- | - | -
2-Octaprenyl-6-methoxy-benzoquinol methylase | 2-Octaprenyl-6-methoxy-1,4-benzoquinol + S-Adenosyl-L-methionine => 2-Octaprenyl-3-methyl-6-methoxy- 1,4-benzoquinol + S-Adenosyl-L-homocysteine + H+ | cytosol | 2.1.1.201 | - | -
2-Octaprenyl-3-methyl-6-methoxy-1,4-benzoquinol hydroxylase (anaerobic) | 2-Octaprenyl-3-methyl-6-methoxy- 1,4-benzoquinol + 2 ATP + 3 H2O + NAD+ => 2-Octaprenyl-3-methyl-5-hydroxy-6-methoxy-1,4-benzoquinol + 2 ADP + 3 H+ + NADH + 2 phosphate | cytosol | 1.14.13.- | - | -
3-Dimethylubiquinonol 3-methyltransferase | 2-Octaprenyl-3-methyl-5-hydroxy-6-methoxy-1,4-benzoquinol + S-Adenosyl-L-methionine => S-Adenosyl-L-homocysteine + H+ + Ubiquinol-8 | cytosol | 2.1.1.64 | - | -
2-Octaprenylphenol hydroxylase (anaerobic) | 2-Octaprenylphenol + 2 ATP + 3 H2O + NAD+ => 2-Octaprenyl-6-hydroxyphenol + 2 ADP + 3 H+ + NADH + 2 phosphate | cytosol | - | - | -
2 succinyl 6 hydroxy 2 4 cyclohexadiene 1 carboxylate synthase | 2-Oxoglutarate + H+ + Isochorismate <=> 2-Succinyl-6-hydroxy-2,4-cyclohexadiene-1-carboxylate + CO2 + Pyruvate | cytosol | 4.2.99.20, 2.2.1.9 | - | -
O-succinylbenzoate-CoA synthase | 2-Succinyl-6-hydroxy-2,4-cyclohexadiene-1-carboxylate => H2O + o-Succinylbenzoate | cytosol | 4.2.1.- | - | -
o-succinylbenzoate-CoA ligase | ATP + CoA + o-Succinylbenzoate => AMP + Diphosphate + O-Succinylbenzoyl-CoA | cytosol | 6.2.1.26 | - | -
naphthoate synthase | O-Succinylbenzoyl-CoA => CoA + 1,4-Dihydroxy-2-naphthoate | cytosol | 4.1.3.36 | - | -
1,4-dihydroxy-2-naphthoate octaprenyltransferase | 1,4-Dihydroxy-2-naphthoate + H+ + all-trans-Octaprenyl diphosphate => 2-Demethylmenaquinol 8 + CO2 + Diphosphate | cytosol | 2.5.1.74 | - | -
S-adenosylmethione:2-demthylmenaquinole methyltransferase (menaquinone 8) | 2-Demethylmenaquinol 8 + S-Adenosyl-L-methionine => S-Adenosyl-L-homocysteine + H+ + Menaquinol 8 | cytosol | 2.1.1.163 | - | -
isochorismate synthase | chorismate <=> Isochorismate | cytosol | 5.4.99.6 | F996_RS10930 | -